One subsystem of AGORA2 Salmonella enterica subsp enterica serovar Enteritidis str CDC 2010K 1558, a genome-scale metabolic model of Salmonella enterica subsp enterica serovar Enteritidis str CDC 2010K 1558, version 2.01: 3 reactions and 7 genes.

1. Superoxide Dismutase, EC 1.15.1.1
   2 H+ + 2 superoxide => Hydrogen peroxide + O2  (cytosol)
   Genes: SEEE1558_RS26265 or SEEE1558_RS36460 or (SEEE1558_RS34165 or SEEE1558_RS36420)

2. hydrogen peroxide reductase (thioredoxin), EC 1.11.1.7
   Hydrogen peroxide + Reduced thioredoxin => 2 H2O + Oxidized thioredoxin  (cytosol)
   Genes: SEEE1558_RS42205

3. Hydrogen-Peroxide:Hydrogen-Peroxide Oxidoreductase Ec:1.11.1.6
   2 Hydrogen peroxide => 2 H2O + O2  (cytosol)
   Genes: SEEE1558_RS25995 or SEEE1558_RS36995

Genes: SEEE1558_RS26265, SEEE1558_RS36460, SEEE1558_RS34165, SEEE1558_RS36420, SEEE1558_RS42205, SEEE1558_RS25995, SEEE1558_RS36995

Subsystem: ROS detoxification